Pyruvate metabolism in Rickettsia conorii str. Malish 7
Subsystem of KBase model GCF_000007025.1, a genome-scale metabolic model of Rickettsia conorii str. Malish 7. It holds 4 reactions and 2 genes.
The model file names no subsystems; reactions are grouped by the subsystem or pathway that their identifiers have in BiGG, VMH, KEGG or MetaCyc, so a group may be only a fragment of its pathway.

reaction | equation | compartment | EC | gene rule | PMID
(S)-Malate:NADP+ oxidoreductase(oxaloacetate-decarboxylating) | NADP + L-Malate => NADPH + CO2 + Pyruvate | cytosol | 1.1.1.40 | RC_RS02575 | -
ATP:pyruvate,phosphate phosphotransferase | ATP + Phosphate + Pyruvate <=> PPi + AMP + Phosphoenolpyruvate + 2 H+ | cytosol | 2.7.9.1 | ppdK [RC_RS03930] | -
phosphate:oxaloacetate carboxy-lyase (adding phosphate;phosphoenolpyruvate-forming) | H2O + CO2 + Phosphoenolpyruvate => Phosphate + Oxaloacetate + H+ | cytosol | 4.1.1.31 | - | -
Acetyl-CoA:formate C-acetyltransferase | CoA + Pyruvate => Acetyl-CoA + Formate | cytosol | 2.3.1.54 | - | -